Glycerophospholipid metabolism in Acinetobacter lwoffii WJ10621 (part 2 of 2)
Subsystem of AGORA2 Acinetobacter lwoffii WJ10621, a genome-scale metabolic model of Acinetobacter lwoffii WJ10621, version 2.01. It holds 172 reactions and 26 genes.

90. isotetradecanoyl-phosphatidate cytidylyltransferase (DASYNI14), EC 2.7.7.41
   CTP + H+ + 1,2-diisotetradecanoyl-sn-glycerol 3-phosphate (12-methyl-tridecanoyl, iso-C14) → CDP-1,2-diisotetradecanoylglycerol (12-methyl-tridecanoyl, iso-C14) + Diphosphate  (cytosol)
   Genes: g.23426.CDS.312
   MetaNetX MNXR80503

91. isotetradecanoyl-CDPdiacylglycerolsn-glycerol-3-phosphate 3-phosphatidyltransferase (PGSAI14), EC 2.7.8.5
   CDP-1,2-diisotetradecanoylglycerol (12-methyl-tridecanoyl, iso-C14) + Glycerol 3-phosphate → CMP + H+ + Phosphatidylglycerophosphate (12-methyltridecanoyl, iso-C14)  (cytosol)
   Genes: g.23426.CDS.1279 or g.23426.CDS.1810 or g.23426.CDS.1686 or g.23426.CDS.1202
   MetaNetX MNXR28718

92. isotetradecanoyl-Phosphatidylglycerophosphate phosphohydrolase (PGPPI14), EC 3.1.3.27
   H2O + Phosphatidylglycerophosphate (12-methyltridecanoyl, iso-C14) → Phosphatidylglycerol (12-methyltridecanoyl, iso-C14) + phosphate  (cytosol)
   Genes: g.23426.CDS.2620
   MetaNetX MNXR28724

93. isotetradecanoyl-CDPdiacylglycerol-serine O-phosphatidyltransferase (PSSAI14), EC 2.7.8.8
   CDP-1,2-diisotetradecanoylglycerol (12-methyl-tridecanoyl, iso-C14) + L-serine → CMP + H+ + Phosphatidylserine (12-methyl-tridecanoyl, iso-C14)  (cytosol)
   Genes: g.23426.CDS.2457
   MetaNetX MNXR28685

94. isopentadecanoyl-glycerol-3-phosphate O-acyltransferase (G3PATI15), EC 2.3.1.15
   Glycerol 3-phosphate + H+ + fa3coa,Iso-C15:0 CoA Isopentadecanoyl-CoA → 1-isopentadecanoyl-sn-glycerol 3-phosphate (13-methyl-tetradecanoyl, iso-C15) + CoA  (cytosol)
   Genes: g.23426.CDS.2681
   MetaNetX MNXR28665

95. isopentadecanoyl-1-acylglycerol-3-phosphate O-acyltransferase (ACOAAGPATI15), EC 2.3.1.51
   1-isopentadecanoyl-sn-glycerol 3-phosphate (13-methyl-tetradecanoyl, iso-C15) + fa3coa,Iso-C15:0 CoA Isopentadecanoyl-CoA → CoA + H+ + 1,2-diisopentadecanoyl-sn-glycerol 3-phosphate (13-methyl-tetradecanoyl, iso-C15)  (cytosol)
   Genes: g.23426.CDS.455 or g.23426.CDS.2921
   MetaNetX MNXR28674

96. isopentadecanoyl-phosphatidate cytidylyltransferase (DASYNI15), EC 2.7.7.41
   CTP + H+ + 1,2-diisopentadecanoyl-sn-glycerol 3-phosphate (13-methyl-tetradecanoyl, iso-C15) → CDP-1,2-diisopentadecanoylglycerol (13-methyl-tetradecanoyl, iso-C15) + Diphosphate  (cytosol)
   Genes: g.23426.CDS.312
   MetaNetX MNXR80504

97. isopentadecanoyl-CDPdiacylglycerolsn-glycerol-3-phosphate 3-phosphatidyltransferase (PGSAI15), EC 2.7.8.5
   CDP-1,2-diisopentadecanoylglycerol (13-methyl-tetradecanoyl, iso-C15) + Glycerol 3-phosphate → CMP + H+ + Phosphatidylglycerophosphate (13-methyltetradecanoyl, iso-C15)  (cytosol)
   Genes: g.23426.CDS.1202 or g.23426.CDS.1279 or g.23426.CDS.1810 or g.23426.CDS.1686
   MetaNetX MNXR28719

98. isopentadecanoyl-Phosphatidylglycerophosphate phosphohydrolase (PGPPI15), EC 3.1.3.27
   H2O + Phosphatidylglycerophosphate (13-methyltetradecanoyl, iso-C15) → Phosphatidylglycerol (13-methyltetradecanoyl, iso-C15) + phosphate  (cytosol)
   Genes: g.23426.CDS.2620
   MetaNetX MNXR28725

99. isopentadecanoyl-CDPdiacylglycerol-serine O-phosphatidyltransferase (PSSAI15), EC 2.7.8.8
   CDP-1,2-diisopentadecanoylglycerol (13-methyl-tetradecanoyl, iso-C15) + L-serine → CMP + H+ + Phosphatidylserine (13-methyl-tetradecanoyl, iso-C15)  (cytosol)
   Genes: g.23426.CDS.2457
   MetaNetX MNXR28686

100. isohexadecanoyl-glycerol-3-phosphate O-acyltransferase (G3PATI16), EC 2.3.1.15
   Glycerol 3-phosphate + H+ + fa6coa,Iso-C16:0 CoA Isohexadecanoyl-CoA → 1-isohexadecanoyl-sn-glycerol 3-phosphate (14-methyl-pentadecanoyl, iso-C16) + CoA  (cytosol)
   Genes: g.23426.CDS.2681
   MetaNetX MNXR28667

101. isohexadecanoyl-1-acylglycerol-3-phosphate O-acyltransferase (ACOAAGPATI16), EC 2.3.1.51
   1-isohexadecanoyl-sn-glycerol 3-phosphate (14-methyl-pentadecanoyl, iso-C16) + fa6coa,Iso-C16:0 CoA Isohexadecanoyl-CoA → CoA + H+ + 1,2-diisohexadecanoyl-sn-glycerol 3-phosphate (14-methyl-pentadecanoyl, iso-C16)  (cytosol)
   Genes: g.23426.CDS.2921 or g.23426.CDS.455
   MetaNetX MNXR28676

102. isohexadecanoyl-phosphatidate cytidylyltransferase (DASYNI16), EC 2.7.7.41
   CTP + H+ + 1,2-diisohexadecanoyl-sn-glycerol 3-phosphate (14-methyl-pentadecanoyl, iso-C16) → CDP-1,2-diisohexadecanoylglycerol (14-methyl-pentadecanoyl, iso-C16) + Diphosphate  (cytosol)
   Genes: g.23426.CDS.312
   MetaNetX MNXR80506

103. isohexadecanoyl-CDPdiacylglycerolsn-glycerol-3-phosphate 3-phosphatidyltransferase (PGSAI16), EC 2.7.8.5
   CDP-1,2-diisohexadecanoylglycerol (14-methyl-pentadecanoyl, iso-C16) + Glycerol 3-phosphate → CMP + H+ + Phosphatidylglycerophosphate (14-methylpentadecanoyl, iso-C16)  (cytosol)
   Genes: g.23426.CDS.1202 or g.23426.CDS.1810 or g.23426.CDS.1686 or g.23426.CDS.1279
   MetaNetX MNXR28721

104. isohexadecanoyl-Phosphatidylglycerophosphate phosphohydrolase (PGPPI16), EC 3.1.3.27
   H2O + Phosphatidylglycerophosphate (14-methylpentadecanoyl, iso-C16) → Phosphatidylglycerol (14-methylpentadecanoyl, iso-C16) + phosphate  (cytosol)
   Genes: g.23426.CDS.2620
   MetaNetX MNXR28727

105. isohexadecanoyl-CDPdiacylglycerol-serine O-phosphatidyltransferase (PSSAI16), EC 2.7.8.8
   CDP-1,2-diisohexadecanoylglycerol (14-methyl-pentadecanoyl, iso-C16) + L-serine → CMP + H+ + Phosphatidylserine (14-methyl-pentadecanoyl, iso-C16)  (cytosol)
   Genes: g.23426.CDS.2457
   MetaNetX MNXR28688

106. isoheptadecanoyl-glycerol-3-phosphate O-acyltransferase (G3PATI17), EC 2.3.1.15
   Glycerol 3-phosphate + fa11coa, Iso-C17:0 CoA Isoheptadecanoyl-CoA → 1-isoheptadecanoyl-sn-glycerol 3-phosphate (15-methyl-hexadecanoyl, iso-C17) + CoA  (cytosol)
   Genes: g.23426.CDS.2681
   MetaNetX MNXR28662

107. isoheptadecanoyl-1-acylglycerol-3-phosphate O-acyltransferase (ACOAAGPATI17), EC 2.3.1.51
   1-isoheptadecanoyl-sn-glycerol 3-phosphate (15-methyl-hexadecanoyl, iso-C17) + fa11coa, Iso-C17:0 CoA Isoheptadecanoyl-CoA → CoA + 1,2-diisoheptadecanoyl-sn-glycerol 3-phosphate (15-methyl-hexadecanoyl, iso-C17)  (cytosol)
   Genes: g.23426.CDS.455 or g.23426.CDS.2921
   MetaNetX MNXR28672

108. isoheptadecanoyl-phosphatidate cytidylyltransferase (DASYNI17), EC 2.7.7.41
   CTP + H+ + 1,2-diisoheptadecanoyl-sn-glycerol 3-phosphate (15-methyl-hexadecanoyl, iso-C17) → CDP-1,2-diisoheptadecanoylglycerol (15-methyl-hexadecanoyl, iso-C17) + Diphosphate  (cytosol)
   Genes: g.23426.CDS.312
   MetaNetX MNXR80501

109. isoheptadecanoyl-CDPdiacylglycerolsn-glycerol-3-phosphate 3-phosphatidyltransferase (PGSAI17), EC 2.7.8.5
   CDP-1,2-diisoheptadecanoylglycerol (15-methyl-hexadecanoyl, iso-C17) + Glycerol 3-phosphate → CMP + H+ + Phosphatidylglycerophosphate (15-methyl-hexadecanoyl, iso-C17)  (cytosol)
   Genes: g.23426.CDS.1279 or g.23426.CDS.1810 or g.23426.CDS.1686 or g.23426.CDS.1202
   MetaNetX MNXR28716

110. isoheptadecanoyl-Phosphatidylglycerophosphate phosphohydrolase (PGPPI17), EC 3.1.3.27
   H2O + Phosphatidylglycerophosphate (15-methyl-hexadecanoyl, iso-C17) → Phosphatidylglycerol (15-methyl-hexadecanoyl, iso-C17) + phosphate  (cytosol)
   Genes: g.23426.CDS.2620
   MetaNetX MNXR28722

111. isoheptadecanoyl-CDPdiacylglycerol-serine O-phosphatidyltransferase (PSSAI17), EC 2.7.8.8
   CDP-1,2-diisoheptadecanoylglycerol (15-methyl-hexadecanoyl, iso-C17) + L-serine → CMP + H+ + Phosphatidylserine (15-methyl-hexadecanoyl, iso-C17)  (cytosol)
   Genes: g.23426.CDS.2457
   MetaNetX MNXR28683

112. isoheptadecanoyl-phosphatidylserine decarboxylase (PSDI17), EC 4.1.1.65
   H+ + Phosphatidylserine (15-methyl-hexadecanoyl, iso-C17) → CO2 + Phosphatidylethanolamine (15-methyl-hexadecanoyl, iso-C17)  (cytosol)
   MetaNetX MNXR28689

113. Glycerol-3-Phosphate Dehydrogenase (NAD) (G3PD1), EC 1.1.1.94
   Glycerol 3-phosphate + NAD+ ⇌ Dihydroxyacetone phosphate + H+ + NADH  (cytosol)
   Genes: g.23426.CDS.968 or g.23426.CDS.968
   MetaNetX MNXR2438

114. Alkaline Phosphatase (ALKP), EC 3.1.3.1
   Dihydroxyacetone phosphate + H2O → glycerone + phosphate  (cytosol)
   Genes: g.23426.CDS.1841 or g.23426.CDS.2007 or g.23426.CDS.2052
   MetaNetX MNXR662

115. glycerol-3-phosphate dehydrogenase (NADP) (G3PD2), EC 1.1.1.94
   Glycerol 3-phosphate + NADP+ → Dihydroxyacetone phosphate + H+ + NADPH  (cytosol)
   Genes: g.23426.CDS.968 or g.23426.CDS.968
   Rhea 11099; KEGG R00844; MetaNetX MNXR99877

116. glycerol-3-phosphate dehydrogenase (ubiquinone-8) (G3PD5), EC 1.1.99.5
   Glycerol 3-phosphate + Ubiquinone-8 → Dihydroxyacetone phosphate + Ubiquinol-8  (cytosol)
   Genes: g.23426.CDS.2227
   MetaNetX MNXR69074

117. glycerol-3-phosphate dehydrogenase (menaquinone-8) (G3PD6), EC 1.1.99.5
   Glycerol 3-phosphate + Menaquinone 8 → Dihydroxyacetone phosphate + Menaquinol 8  (cytosol)
   Genes: g.23426.CDS.2227
   MetaNetX MNXR26706

118. glycerol-3-phosphate dehydrogenase (demethylmenaquinone-8) (G3PD7), EC 1.1.99.5
   2-Demethylmenaquinone 8 + Glycerol 3-phosphate → 2-Demethylmenaquinol 8 + Dihydroxyacetone phosphate  (cytosol)
   Genes: g.23426.CDS.2227
   MetaNetX MNXR69075

119. glycerol 3 phosphate dehydrogenase FAD irreversible (G3PD8i)
   FAD + Glycerol 3-phosphate → Dihydroxyacetone phosphate + FADH2  (cytosol)
   Genes: g.23426.CDS.2227

120. Phosphatidylserine syntase (n-C14:0) (PSSA140), EC 2.7.8.8
   CDP-1,2-ditetradecanoylglycerol + L-serine → CMP + H+ + phosphatidylserine (ditetradecanoyl, n-C14:0)  (cytosol)
   Genes: g.23426.CDS.2457
   MetaNetX MNXR69813

121. 6-carboxyhexanoate-CoA ligase (CHCOAL), EC 6.2.1.14
   ATP + CoA + Pimelate → AMP + Pimeloyl-CoA + Diphosphate  (cytosol)
   MetaNetX MNXR1141

122. diacylglycerol kinase (n-C12:0) (DAGK120), EC 2.7.1.107
   1,2-Diacyl-sn-glycerol (didodecanoyl, n-C12:0) + ATP → ADP + H+ + 1,2-didodecanoyl-sn-glycerol 3-phosphate  (cytosol)
   Genes: g.23426.CDS.2026
   MetaNetX MNXR94179

123. diacylglycerol kinase (n-C14:0) (DAGK140), EC 2.7.1.107
   1,2-Diacyl-sn-glycerol (ditetradecanoyl, n-C14:0) + ATP → ADP + H+ + 1,2-ditetradecanoyl-sn-glycerol 3-phosphate  (cytosol)
   Genes: g.23426.CDS.2026
   MetaNetX MNXR94180

124. diacylglycerol kinase (n-C14:1) (DAGK141), EC 2.7.1.107
   1,2-Diacyl-sn-glycerol (ditetradec-7-enoyl, n-C14:1) + ATP → ADP + H+ + 1,2-ditetradec-7-enoyl-sn-glycerol 3-phosphate  (cytosol)
   Genes: g.23426.CDS.2026
   MetaNetX MNXR94181

125. diacylglycerol kinase (n-C16:0) (DAGK160), EC 2.7.1.107
   1,2-Diacyl-sn-glycerol (dihexadecanoyl, n-C16:0) + ATP → ADP + H+ + 1,2-dihexadecanoyl-sn-glycerol 3-phosphate  (cytosol)
   Genes: g.23426.CDS.2026
   MetaNetX MNXR82117

126. diacylglycerol kinase (n-C16:1) (DAGK161), EC 2.7.1.107
   1,2-Diacyl-sn-glycerol (dihexadec-9-enoyl, n-C16:1) + ATP → ADP + H+ + 1,2-dihexadec-9-enoyl-sn-glycerol 3-phosphate  (cytosol)
   Genes: g.23426.CDS.2026
   MetaNetX MNXR94182

127. diacylglycerol kinase (n-C18:0) (DAGK180), EC 2.7.1.107
   1,2-Diacyl-sn-glycerol (dioctadecanoyl, n-C18:0) + ATP → ADP + H+ + 1,2-dioctadecanoyl-sn-glycerol 3-phosphate  (cytosol)
   Genes: g.23426.CDS.2026
   MetaNetX MNXR94183

128. diacylglycerol kinase (n-C18:1) (DAGK181), EC 2.7.1.107
   1,2-Diacyl-sn-glycerol (dioctadec-11-enoyl, n-C18:1) + ATP → ADP + H+ + 1,2-dioctadec-11-enoyl-sn-glycerol 3-phosphate  (cytosol)
   Genes: g.23426.CDS.2026
   MetaNetX MNXR94184

129. Glycerophosphodiester Phosphodiesterase (Glycerophosphocholine) (GPDDA1), EC 3.1.4.2, 3.1.4.46
   sn-Glycero-3-phosphocholine + H2O → Choline + Glycerol 3-phosphate + H+  (cytosol)
   Genes: g.23426.CDS.2562 or g.23426.CDS.2290
   Rhea 16064; KEGG R01030; MetaNetX MNXR100410

130. anteisoheptadecanoyl-Diacylglycerol kinase (IAHDGK), EC 2.7.1.107
   1,2-Dianteisoheptadecanoyl-sn-glycerol + ATP → ADP + H+ + 1,2-dianteisoheptadecanoyl-sn-glycerol 3-phosphate (14-methyl-hexadecanoyl, anteiso-C17)  (cytosol)
   Genes: g.23426.CDS.2026
   MetaNetX MNXR28711

131. anteisopentadecanoyl-Diacylglycerol kinase (IAPDGK), EC 2.7.1.107
   1,2-Dianteisopentadecanoyl-sn-glycerol + ATP → ADP + H+ + 1,2-dianteisopentadecanoyl-sn-glycerol 3-phosphate (12-methyl-tetradecanoyl, anteiso-C15)  (cytosol)
   Genes: g.23426.CDS.2026
   MetaNetX MNXR28714

132. isoheptadecanoyl-Diacylglycerol kinase (IHDGK), EC 2.7.1.107
   1,2-Diisoheptadecanoyl-sn-glycerol + ATP → ADP + H+ + 1,2-diisoheptadecanoyl-sn-glycerol 3-phosphate (15-methyl-hexadecanoyl, iso-C17)  (cytosol)
   Genes: g.23426.CDS.2026
   MetaNetX MNXR28710

133. isohexadecanoyl-Diacylglycerol kinase (IHXDGK), EC 2.7.1.107
   1,2-Diisohexadecanoyl-sn-glycerol + ATP → ADP + H+ + 1,2-diisohexadecanoyl-sn-glycerol 3-phosphate (14-methyl-pentadecanoyl, iso-C16)  (cytosol)
   Genes: g.23426.CDS.2026
   MetaNetX MNXR28715

134. isopentadecanoyl-Diacylglycerol kinase (IPDGK), EC 2.7.1.107
   1,2-Diisopentadecanoyl-sn-glycerol + ATP → ADP + H+ + 1,2-diisopentadecanoyl-sn-glycerol 3-phosphate (13-methyl-tetradecanoyl, iso-C15)  (cytosol)
   Genes: g.23426.CDS.2026
   MetaNetX MNXR28713

135. isotetradecanoyl-Diacylglycerol kinase (ITDGK), EC 2.7.1.107
   1,2-Diisotetradecanoyl-sn-glycerol + ATP → ADP + H+ + 1,2-diisotetradecanoyl-sn-glycerol 3-phosphate (12-methyl-tridecanoyl, iso-C14)  (cytosol)
   Genes: g.23426.CDS.2026
   MetaNetX MNXR28712

136. Lysophospholipase L1 (2-acylglycerophosphoethanolamine, n-C12:0) (LPLIPAL1E120), EC 3.1.1.5
   1-Acyl-sn-glycero-3-phosphoethanolamine (n-C12:0) + H2O → laurate + sn-Glycero-3-phosphoethanolamine + H+  (cytosol)
   Genes: g.23426.CDS.2303 or g.23426.CDS.722 or g.23426.CDS.389 or g.23426.CDS.1425
   MetaNetX MNXR94194

137. Glycerophosphodiester phosphodiesterase (Glycerophosphoethanolamine) (GPDDA2), EC 3.1.4.46
   sn-Glycero-3-phosphoethanolamine + H2O → Ethanolamine + Glycerol 3-phosphate + H+  (cytosol)
   Genes: g.23426.CDS.2562 or g.23426.CDS.2290
   MetaNetX MNXR2803

138. Lysophospholipase L1 (2-acylglycerophosphoethanolamine, n-C14:0) (LPLIPAL1E140), EC 3.1.1.5
   1-Acyl-sn-glycero-3-phosphoethanolamine (n-C14:0) + H2O → sn-Glycero-3-phosphoethanolamine + H+ + tetradecanoate (n-C14:0)  (cytosol)
   Genes: g.23426.CDS.2303 or g.23426.CDS.722 or g.23426.CDS.389 or g.23426.CDS.1425
   MetaNetX MNXR3277

139. Lysophospholipase L1 (2-acylglycerophosphoethanolamine, n-C14:1) (LPLIPAL1E141), EC 3.1.1.5
   1-Acyl-sn-glycero-3-phosphoethanolamine (n-C14:1) + H2O → sn-Glycero-3-phosphoethanolamine + H+ + tetradecenoate (n-C14:1)  (cytosol)
   Genes: g.23426.CDS.722 or g.23426.CDS.1425 or g.23426.CDS.389 or g.23426.CDS.2303
   MetaNetX MNXR94195

140. Lysophospholipase L1 (2-acylglycerophosphoethanolamine, n-C16:0) (LPLIPAL1E160), EC 3.1.1.5
   1-Acyl-sn-glycero-3-phosphoethanolamine (n-C16:0) + H2O → sn-Glycero-3-phosphoethanolamine + H+ + Hexadecanoate (n-C16:0)  (cytosol)
   Genes: g.23426.CDS.722 or g.23426.CDS.1425 or g.23426.CDS.389 or g.23426.CDS.2303
   MetaNetX MNXR3279

141. Lysophospholipase L1 (2-acylglycerophosphoethanolamine, n-C16:1) (LPLIPAL1E161), EC 3.1.1.5
   1-Acyl-sn-glycero-3-phosphoethanolamine (n-C16:1) + H2O → sn-Glycero-3-phosphoethanolamine + H+ + Hexadecenoate (n-C16:1)  (cytosol)
   Genes: g.23426.CDS.2303 or g.23426.CDS.722 or g.23426.CDS.1425 or g.23426.CDS.389
   MetaNetX MNXR94196

142. Lysophospholipase L1 (2-acylglycerophosphoethanolamine, n-C18:0) (LPLIPAL1E180), EC 3.1.1.5
   1-Acyl-sn-glycero-3-phosphoethanolamine (n-C18:0) + H2O → sn-Glycero-3-phosphoethanolamine + H+ + octadecanoate (n-C18:0)  (cytosol)
   Genes: g.23426.CDS.2303 or g.23426.CDS.1425 or g.23426.CDS.389 or g.23426.CDS.722
   MetaNetX MNXR80382

143. Lysophospholipase L1 (2-acylglycerophosphoethanolamine, n-C18:1) (LPLIPAL1E181), EC 3.1.1.5
   1-Acyl-sn-glycero-3-phosphoethanolamine (n-C18:1) + H2O → sn-Glycero-3-phosphoethanolamine + H+ + octadecenoate (n-C18:1)  (cytosol)
   Genes: g.23426.CDS.1425 or g.23426.CDS.389 or g.23426.CDS.722 or g.23426.CDS.2303
   MetaNetX MNXR80383

144. Lysophospholipase L1 (2-acylglycerophosphoglycerol, n-C12:0) (LPLIPAL1G120), EC 3.1.1.5
   1-Acyl-sn-glycero-3-phosphoglycerol (n-C12:0) + H2O → laurate + Glycerophosphoglycerol + H+  (cytosol)
   Genes: g.23426.CDS.389 or g.23426.CDS.1425 or g.23426.CDS.722 or g.23426.CDS.2303
   MetaNetX MNXR94197

145. Glycerophosphodiester phosphodiesterase (Glycerophosphoglycerol) (GPDDA4), EC 3.1.4.46
   Glycerophosphoglycerol + H2O → Glycerol 3-phosphate + Glycerol + H+  (cytosol)
   Genes: g.23426.CDS.2290 or g.23426.CDS.2562
   MetaNetX MNXR69183

146. Lysophospholipase L1 (2-acylglycerophosphoglycerol, n-C14:0) (LPLIPAL1G140), EC 3.1.1.5
   1-Acyl-sn-glycero-3-phosphoglycerol (n-C14:0) + H2O → Glycerophosphoglycerol + H+ + tetradecanoate (n-C14:0)  (cytosol)
   Genes: g.23426.CDS.2303 or g.23426.CDS.722 or g.23426.CDS.389 or g.23426.CDS.1425
   MetaNetX MNXR94198

147. Lysophospholipase L1 (2-acylglycerophosphoglycerol, n-C14:1) (LPLIPAL1G141), EC 3.1.1.5
   1-Acyl-sn-glycero-3-phosphoglycerol (n-C14:1) + H2O → Glycerophosphoglycerol + H+ + tetradecenoate (n-C14:1)  (cytosol)
   Genes: g.23426.CDS.2303 or g.23426.CDS.1425 or g.23426.CDS.389 or g.23426.CDS.722
   MetaNetX MNXR94199

148. Lysophospholipase L1 (2-acylglycerophosphoglycerol, n-C16:0) (LPLIPAL1G160), EC 3.1.1.5
   1-Acyl-sn-glycero-3-phosphoglycerol (n-C16:0) + H2O → Glycerophosphoglycerol + H+ + Hexadecanoate (n-C16:0)  (cytosol)
   Genes: g.23426.CDS.2303 or g.23426.CDS.1425 or g.23426.CDS.389 or g.23426.CDS.722
   MetaNetX MNXR94200

149. Lysophospholipase L1 (2-acylglycerophosphoglycerol, n-C16:1) (LPLIPAL1G161), EC 3.1.1.5
   1-Acyl-sn-glycero-3-phosphoglycerol (n-C16:1) + H2O → Glycerophosphoglycerol + H+ + Hexadecenoate (n-C16:1)  (cytosol)
   Genes: g.23426.CDS.2303 or g.23426.CDS.1425 or g.23426.CDS.389 or g.23426.CDS.722
   MetaNetX MNXR94201

150. Lysophospholipase L1 (2-acylglycerophosphoglycerol, n-C18:0) (LPLIPAL1G180), EC 3.1.1.5
   1-Acyl-sn-glycero-3-phosphoglycerol (n-C18:0) + H2O → Glycerophosphoglycerol + H+ + octadecanoate (n-C18:0)  (cytosol)
   Genes: g.23426.CDS.722 or g.23426.CDS.1425 or g.23426.CDS.389 or g.23426.CDS.2303
   MetaNetX MNXR94202

151. Lysophospholipase L1 (2-acylglycerophosphoglycerol, n-C18:1) (LPLIPAL1G181), EC 3.1.1.5
   1-Acyl-sn-glycero-3-phosphoglycerol (n-C18:1) + H2O → Glycerophosphoglycerol + H+ + octadecenoate (n-C18:1)  (cytosol)
   Genes: g.23426.CDS.1425 or g.23426.CDS.389 or g.23426.CDS.722 or g.23426.CDS.2303
   MetaNetX MNXR69346

152. Lysophospholipase L2 (2-acylglycerophosphotidate, n-C12:0) (LPLIPAL2A120), EC 3.1.1.5
   2-dodecanoyl-sn-glycerol 3-phosphate + H2O → laurate + Glycerol 3-phosphate + 2 H+  (cytosol)
   Genes: g.23426.CDS.722 or g.23426.CDS.1425 or g.23426.CDS.389 or g.23426.CDS.2303
   MetaNetX MNXR69347

153. Lysophospholipase L2 (2-acylglycerophosphotidate, n-C14:0) (LPLIPAL2A140), EC 3.1.1.5
   2-tetradecanoyl-sn-glycerol 3-phosphate + H2O → Glycerol 3-phosphate + 2 H+ + tetradecanoate (n-C14:0)  (cytosol)
   Genes: g.23426.CDS.2303 or g.23426.CDS.722 or g.23426.CDS.389 or g.23426.CDS.1425
   MetaNetX MNXR69348

154. Lysophospholipase L2 (2-acylglycerophosphotidate, n-C14:1) (LPLIPAL2A141), EC 3.1.1.5
   2-tetradec-7-enoyl-sn-glycerol 3-phosphate + H2O → Glycerol 3-phosphate + 2 H+ + tetradecenoate (n-C14:1)  (cytosol)
   Genes: g.23426.CDS.389 or g.23426.CDS.1425 or g.23426.CDS.722 or g.23426.CDS.2303
   MetaNetX MNXR69349

155. Lysophospholipase L2 (2-acylglycerophosphotidate, n-C16:0) (LPLIPAL2A160), EC 3.1.1.5
   2-hexadecanoyl-sn-glycerol 3-phosphate + H2O → Glycerol 3-phosphate + 2 H+ + Hexadecanoate (n-C16:0)  (cytosol)
   Genes: g.23426.CDS.2303 or g.23426.CDS.389 or g.23426.CDS.1425 or g.23426.CDS.722
   MetaNetX MNXR83224

156. Lysophospholipase L2 (2-acylglycerophosphotidate, n-C16:1) (LPLIPAL2A161), EC 3.1.1.5
   2-hexadec-9-enoyl-sn-glycerol 3-phosphate + H2O → Glycerol 3-phosphate + 2 H+ + Hexadecenoate (n-C16:1)  (cytosol)
   Genes: g.23426.CDS.2303 or g.23426.CDS.722 or g.23426.CDS.389 or g.23426.CDS.1425
   MetaNetX MNXR80385

157. Lysophospholipase L2 (2-acylglycerophosphotidate, n-C18:0) (LPLIPAL2A180), EC 3.1.1.5
   2-octadecanoyl-sn-glycerol 3-phosphate + H2O → Glycerol 3-phosphate + 2 H+ + octadecanoate (n-C18:0)  (cytosol)
   Genes: g.23426.CDS.2303 or g.23426.CDS.722 or g.23426.CDS.389 or g.23426.CDS.1425
   MetaNetX MNXR83225

158. Lysophospholipase L2 (2-acylglycerophosphotidate, n-C18:1) (LPLIPAL2A181), EC 3.1.1.5
   2-octadec-11-enoyl-sn-glycerol 3-phosphate + H2O → Glycerol 3-phosphate + 2 H+ + octadecenoate (n-C18:1)  (cytosol)
   Genes: g.23426.CDS.2303 or g.23426.CDS.389 or g.23426.CDS.1425 or g.23426.CDS.722
   MetaNetX MNXR69352

159. Lysophospholipase L2 (2-acylglycerophosphoethanolamine, n-C12:0) (LPLIPAL2E120), EC 3.1.1.5
   2-Acyl-sn-glycero-3-phosphoethanolamine (n-C12:0) + H2O → laurate + sn-Glycero-3-phosphoethanolamine + H+  (cytosol)
   Genes: g.23426.CDS.389 or g.23426.CDS.1425 or g.23426.CDS.722 or g.23426.CDS.2303
   MetaNetX MNXR94217

160. Lysophospholipase L2 (2-acylglycerophosphoethanolamine, n-C14:0) (LPLIPAL2E140), EC 3.1.1.5
   2-Acyl-sn-glycero-3-phosphoethanolamine (n-C14:0) + H2O → sn-Glycero-3-phosphoethanolamine + H+ + tetradecanoate (n-C14:0)  (cytosol)
   Genes: g.23426.CDS.2303 or g.23426.CDS.722 or g.23426.CDS.1425 or g.23426.CDS.389
   MetaNetX MNXR3312

161. Lysophospholipase L2 (2-acylglycerophosphoethanolamine, n-C14:1) (LPLIPAL2E141), EC 3.1.1.5
   2-Acyl-sn-glycero-3-phosphoethanolamine (n-C14:1) + H2O → sn-Glycero-3-phosphoethanolamine + H+ + tetradecenoate (n-C14:1)  (cytosol)
   Genes: g.23426.CDS.722 or g.23426.CDS.1425 or g.23426.CDS.389 or g.23426.CDS.2303
   MetaNetX MNXR94218

162. Lysophospholipase L2 (2-acylglycerophosphoethanolamine, n-C16:0) (LPLIPAL2E160), EC 3.1.1.5
   2-Acyl-sn-glycero-3-phosphoethanolamine (n-C16:0) + H2O → sn-Glycero-3-phosphoethanolamine + H+ + Hexadecanoate (n-C16:0)  (cytosol)
   Genes: g.23426.CDS.2303 or g.23426.CDS.1425 or g.23426.CDS.389 or g.23426.CDS.722
   MetaNetX MNXR69370

163. Lysophospholipase L2 (2-acylglycerophosphoethanolamine, n-C16:1) (LPLIPAL2E161), EC 3.1.1.5
   2-Acyl-sn-glycero-3-phosphoethanolamine (n-C16:1) + H2O → sn-Glycero-3-phosphoethanolamine + H+ + Hexadecenoate (n-C16:1)  (cytosol)
   Genes: g.23426.CDS.2303 or g.23426.CDS.722 or g.23426.CDS.389 or g.23426.CDS.1425
   MetaNetX MNXR94219

164. Lysophospholipase L2 (2-acylglycerophosphoethanolamine, n-C18:0) (LPLIPAL2E180), EC 3.1.1.5
   2-Acyl-sn-glycero-3-phosphoethanolamine (n-C18:0) + H2O → sn-Glycero-3-phosphoethanolamine + H+ + octadecanoate (n-C18:0)  (cytosol)
   Genes: g.23426.CDS.2303 or g.23426.CDS.722 or g.23426.CDS.1425 or g.23426.CDS.389
   MetaNetX MNXR69371

165. Lysophospholipase L2 (2-acylglycerophosphoethanolamine, n-C18:1) (LPLIPAL2E181), EC 3.1.1.5
   2-Acyl-sn-glycero-3-phosphoethanolamine (n-C18:1) + H2O → sn-Glycero-3-phosphoethanolamine + H+ + octadecenoate (n-C18:1)  (cytosol)
   Genes: g.23426.CDS.1425 or g.23426.CDS.389 or g.23426.CDS.722 or g.23426.CDS.2303
   MetaNetX MNXR94220

166. Lysophospholipase L2 (2-acylglycerophosphoglycerol, n-C12:0) (LPLIPAL2G120), EC 3.1.1.5
   2-Acyl-sn-glycero-3-phosphoglycerol (n-C12:0) + H2O → laurate + Glycerophosphoglycerol + H+  (cytosol)
   Genes: g.23426.CDS.2303 or g.23426.CDS.722 or g.23426.CDS.1425 or g.23426.CDS.389
   MetaNetX MNXR94221

167. Lysophospholipase L2 (2-acylglycerophosphoglycerol, n-C14:0) (LPLIPAL2G140), EC 3.1.1.5
   2-Acyl-sn-glycero-3-phosphoglycerol (n-C14:0) + H2O → Glycerophosphoglycerol + H+ + tetradecanoate (n-C14:0)  (cytosol)
   Genes: g.23426.CDS.722 or g.23426.CDS.389 or g.23426.CDS.1425 or g.23426.CDS.2303
   MetaNetX MNXR94222

168. Lysophospholipase L2 (2-acylglycerophosphoglycerol, n-C14:1) (LPLIPAL2G141), EC 3.1.1.5
   2-Acyl-sn-glycero-3-phosphoglycerol (n-C14:1) + H2O → Glycerophosphoglycerol + H+ + tetradecenoate (n-C14:1)  (cytosol)
   Genes: g.23426.CDS.2303 or g.23426.CDS.389 or g.23426.CDS.1425 or g.23426.CDS.722
   MetaNetX MNXR94223

169. Lysophospholipase L2 (2-acylglycerophosphoglycerol, n-C16:0) (LPLIPAL2G160), EC 3.1.1.5
   2-Acyl-sn-glycero-3-phosphoglycerol (n-C16:0) + H2O → Glycerophosphoglycerol + H+ + Hexadecanoate (n-C16:0)  (cytosol)
   Genes: g.23426.CDS.2303 or g.23426.CDS.722 or g.23426.CDS.1425 or g.23426.CDS.389
   MetaNetX MNXR94224

170. Lysophospholipase L2 (2-acylglycerophosphoglycerol, n-C16:1) (LPLIPAL2G161), EC 3.1.1.5
   2-Acyl-sn-glycero-3-phosphoglycerol (n-C16:1) + H2O → Glycerophosphoglycerol + H+ + Hexadecenoate (n-C16:1)  (cytosol)
   Genes: g.23426.CDS.2303 or g.23426.CDS.722 or g.23426.CDS.389 or g.23426.CDS.1425
   MetaNetX MNXR94225

171. Lysophospholipase L2 (2-acylglycerophosphoglycerol, n-C18:0) (LPLIPAL2G180), EC 3.1.1.5
   2-Acyl-sn-glycero-3-phosphoglycerol (n-C18:0) + H2O → Glycerophosphoglycerol + H+ + octadecanoate (n-C18:0)  (cytosol)
   Genes: g.23426.CDS.1425 or g.23426.CDS.389 or g.23426.CDS.722 or g.23426.CDS.2303
   MetaNetX MNXR94226

172. Lysophospholipase L2 (2-acylglycerophosphoglycerol, n-C18:1) (LPLIPAL2G181), EC 3.1.1.5
   2-Acyl-sn-glycero-3-phosphoglycerol (n-C18:1) + H2O → Glycerophosphoglycerol + H+ + octadecenoate (n-C18:1)  (cytosol)
   Genes: g.23426.CDS.722 or g.23426.CDS.389 or g.23426.CDS.1425 or g.23426.CDS.2303
   MetaNetX MNXR94227